Triacylglycerol biosynthesis in Phaeodactylum tricornutum CCAP 1055/1 (part 5 of 12)
Subsystem of Model_PtHT_1 (jdtibochab/sensitivityAnalysis), a genome-scale metabolic model of Phaeodactylum tricornutum CCAP 1055/1. It holds 1121 reactions and 6 genes.

380. Phospholipid: diacylglycerol acyltransferase (14:0/20:5(5Z,8Z,11Z,14Z,17Z)/22:6(4Z,7Z,10Z,13Z,16Z,19Z)) (PLDAGAT_MYRS_EPA_DHA_PE_15_c)
   1,2-Diacyl-sn-glycerol(14:0/20:5(5Z,8Z,11Z,14Z,17Z)) + Phosphatidylethanolamine(22:6(4Z,7Z,10Z,13Z,16Z,19Z)/22:6(4Z,7Z,10Z,13Z,16Z,19Z)) → 1-22:6(4Z,7Z,10Z,13Z,16Z,19Z)-2-lysophosphatidylethanolamine + Triacylglycerol (14:0/20:5(5Z,8Z,11Z,14Z,17Z)/22:6(4Z,7Z,10Z,13Z,16Z,19Z))  (cytosol)
   Genes: PHATRDRAFT_49702

381. Phospholipid: diacylglycerol acyltransferase (14:0/20:5(5Z,8Z,11Z,14Z,17Z)/22:6(4Z,7Z,10Z,13Z,16Z,19Z)) (PLDAGAT_MYRS_EPA_DHA_PE_16_c)
   1,2-Diacyl-sn-glycerol(14:0/20:5(5Z,8Z,11Z,14Z,17Z)) + Phosphatidylethanolamine(18:2(9Z,12Z)/22:6(4Z,7Z,10Z,13Z,16Z,19Z)) → 1-18:2(9Z,12Z)-2-lysophosphatidylethanolamine + Triacylglycerol (14:0/20:5(5Z,8Z,11Z,14Z,17Z)/22:6(4Z,7Z,10Z,13Z,16Z,19Z))  (cytosol)
   Genes: PHATRDRAFT_49702

382. Phospholipid: diacylglycerol acyltransferase (14:0/20:5(5Z,8Z,11Z,14Z,17Z)/18:2(9Z,12Z)) (PLDAGAT_MYRS_EPA_LNA_PC_1_c)
   1,2-Diacyl-sn-glycerol(14:0/20:5(5Z,8Z,11Z,14Z,17Z)) + Phosphatidylcholine(14:0/18:2(9Z,12Z)) → 1-14:0-2-lysophosphatidylcholine + Triacylglycerol (14:0/20:5(5Z,8Z,11Z,14Z,17Z)/18:2(9Z,12Z))  (cytosol)
   Genes: PHATRDRAFT_49702

383. Phospholipid: diacylglycerol acyltransferase (14:0/20:5(5Z,8Z,11Z,14Z,17Z)/18:2(9Z,12Z)) (PLDAGAT_MYRS_EPA_LNA_PC_2_c)
   1,2-Diacyl-sn-glycerol(14:0/20:5(5Z,8Z,11Z,14Z,17Z)) + Phosphatidylcholine(16:0/18:2(9Z,12Z)) → 1-16:0-2-lysophosphatidylcholine + Triacylglycerol (14:0/20:5(5Z,8Z,11Z,14Z,17Z)/18:2(9Z,12Z))  (cytosol)
   Genes: PHATRDRAFT_49702

384. Phospholipid: diacylglycerol acyltransferase (14:0/20:5(5Z,8Z,11Z,14Z,17Z)/18:2(9Z,12Z)) (PLDAGAT_MYRS_EPA_LNA_PC_3_c)
   1,2-Diacyl-sn-glycerol(14:0/20:5(5Z,8Z,11Z,14Z,17Z)) + Phosphatidylcholine(16:1(9Z)/18:2(9Z,12Z)) → 1-16:1(9Z)-2-lysophosphatidylcholine + Triacylglycerol (14:0/20:5(5Z,8Z,11Z,14Z,17Z)/18:2(9Z,12Z))  (cytosol)
   Genes: PHATRDRAFT_49702

385. Phospholipid: diacylglycerol acyltransferase (14:0/20:5(5Z,8Z,11Z,14Z,17Z)/18:2(9Z,12Z)) (PLDAGAT_MYRS_EPA_LNA_PC_4_c)
   1,2-Diacyl-sn-glycerol(14:0/20:5(5Z,8Z,11Z,14Z,17Z)) + Phosphatidylcholine(18:0/18:2(9Z,12Z)) → 1-18:0-2-lysophosphatidylcholine + Triacylglycerol (14:0/20:5(5Z,8Z,11Z,14Z,17Z)/18:2(9Z,12Z))  (cytosol)
   Genes: PHATRDRAFT_49702

386. Phospholipid: diacylglycerol acyltransferase (14:0/20:5(5Z,8Z,11Z,14Z,17Z)/18:2(9Z,12Z)) (PLDAGAT_MYRS_EPA_LNA_PC_5_c)
   1,2-Diacyl-sn-glycerol(14:0/20:5(5Z,8Z,11Z,14Z,17Z)) + Phosphatidylcholine(18:2(9Z,12Z)/18:2(9Z,12Z)) → 1-18:2(9Z,12Z)-2-lysophosphatidylcholine + Triacylglycerol (14:0/20:5(5Z,8Z,11Z,14Z,17Z)/18:2(9Z,12Z))  (cytosol)
   Genes: PHATRDRAFT_49702

387. Phospholipid: diacylglycerol acyltransferase (14:0/20:5(5Z,8Z,11Z,14Z,17Z)/18:2(9Z,12Z)) (PLDAGAT_MYRS_EPA_LNA_PC_6_c)
   1,2-Diacyl-sn-glycerol(14:0/20:5(5Z,8Z,11Z,14Z,17Z)) + Phosphatidylcholine(18:1(9Z)/18:2(9Z,12Z)) → 1-18:1(9Z)-2-lysophosphatidylcholine + Triacylglycerol (14:0/20:5(5Z,8Z,11Z,14Z,17Z)/18:2(9Z,12Z))  (cytosol)
   Genes: PHATRDRAFT_49702

388. Phospholipid: diacylglycerol acyltransferase (14:0/20:5(5Z,8Z,11Z,14Z,17Z)/18:2(9Z,12Z)) (PLDAGAT_MYRS_EPA_LNA_PC_7_c)
   1,2-Diacyl-sn-glycerol(14:0/20:5(5Z,8Z,11Z,14Z,17Z)) + Phosphatidylcholine(20:5(5Z,8Z,11Z,14Z,17Z)/18:2(9Z,12Z)) → 1-20:5(5Z,8Z,11Z,14Z,17Z)-2-lysophosphatidylcholine + Triacylglycerol (14:0/20:5(5Z,8Z,11Z,14Z,17Z)/18:2(9Z,12Z))  (cytosol)
   Genes: PHATRDRAFT_49702

389. Phospholipid: diacylglycerol acyltransferase (14:0/20:5(5Z,8Z,11Z,14Z,17Z)/18:2(9Z,12Z)) (PLDAGAT_MYRS_EPA_LNA_PC_8_c)
   1,2-Diacyl-sn-glycerol(14:0/20:5(5Z,8Z,11Z,14Z,17Z)) + Phosphatidylcholine(22:6(4Z,7Z,10Z,13Z,16Z,19Z)/18:2(9Z,12Z)) → 1-22:6(4Z,7Z,10Z,13Z,16Z,19Z)-2-lysophosphatidylcholine + Triacylglycerol (14:0/20:5(5Z,8Z,11Z,14Z,17Z)/18:2(9Z,12Z))  (cytosol)
   Genes: PHATRDRAFT_49702

390. Phospholipid: diacylglycerol acyltransferase (14:0/20:5(5Z,8Z,11Z,14Z,17Z)/18:2(9Z,12Z)) (PLDAGAT_MYRS_EPA_LNA_PE_9_c)
   1,2-Diacyl-sn-glycerol(14:0/20:5(5Z,8Z,11Z,14Z,17Z)) + Phosphatidylethanolamine(14:0/18:2(9Z,12Z)) → 1-Acyl-sn-glycero-3-phosphoethanolamine (n-C14:0) + Triacylglycerol (14:0/20:5(5Z,8Z,11Z,14Z,17Z)/18:2(9Z,12Z))  (cytosol)
   Genes: PHATRDRAFT_49702

391. Phospholipid: diacylglycerol acyltransferase (14:0/20:5(5Z,8Z,11Z,14Z,17Z)/18:2(9Z,12Z)) (PLDAGAT_MYRS_EPA_LNA_PE_10_c)
   1,2-Diacyl-sn-glycerol(14:0/20:5(5Z,8Z,11Z,14Z,17Z)) + Phosphatidylethanolamine(16:0/18:2(9Z,12Z)) → 1-Acyl-sn-glycero-3-phosphoethanolamine (n-C16:0) + Triacylglycerol (14:0/20:5(5Z,8Z,11Z,14Z,17Z)/18:2(9Z,12Z))  (cytosol)
   Genes: PHATRDRAFT_49702

392. Phospholipid: diacylglycerol acyltransferase (14:0/20:5(5Z,8Z,11Z,14Z,17Z)/18:2(9Z,12Z)) (PLDAGAT_MYRS_EPA_LNA_PE_11_c)
   1,2-Diacyl-sn-glycerol(14:0/20:5(5Z,8Z,11Z,14Z,17Z)) + Phosphatidylethanolamine(16:1(9Z)/18:2(9Z,12Z)) → 1-Acyl-sn-glycero-3-phosphoethanolamine (n-C16:1) + Triacylglycerol (14:0/20:5(5Z,8Z,11Z,14Z,17Z)/18:2(9Z,12Z))  (cytosol)
   Genes: PHATRDRAFT_49702

393. Phospholipid: diacylglycerol acyltransferase (14:0/20:5(5Z,8Z,11Z,14Z,17Z)/18:2(9Z,12Z)) (PLDAGAT_MYRS_EPA_LNA_PE_12_c)
   1,2-Diacyl-sn-glycerol(14:0/20:5(5Z,8Z,11Z,14Z,17Z)) + Phosphatidylethanolamine(18:0/18:2(9Z,12Z)) → 1-Acyl-sn-glycero-3-phosphoethanolamine (n-C18:0) + Triacylglycerol (14:0/20:5(5Z,8Z,11Z,14Z,17Z)/18:2(9Z,12Z))  (cytosol)
   Genes: PHATRDRAFT_49702

394. Phospholipid: diacylglycerol acyltransferase (14:0/20:5(5Z,8Z,11Z,14Z,17Z)/18:2(9Z,12Z)) (PLDAGAT_MYRS_EPA_LNA_PE_13_c)
   1,2-Diacyl-sn-glycerol(14:0/20:5(5Z,8Z,11Z,14Z,17Z)) + Phosphatidylethanolamine(18:2(9Z,12Z)/18:2(9Z,12Z)) → 1-18:2(9Z,12Z)-2-lysophosphatidylethanolamine + Triacylglycerol (14:0/20:5(5Z,8Z,11Z,14Z,17Z)/18:2(9Z,12Z))  (cytosol)
   Genes: PHATRDRAFT_49702

395. Phospholipid: diacylglycerol acyltransferase (14:0/20:5(5Z,8Z,11Z,14Z,17Z)/18:2(9Z,12Z)) (PLDAGAT_MYRS_EPA_LNA_PE_14_c)
   1,2-Diacyl-sn-glycerol(14:0/20:5(5Z,8Z,11Z,14Z,17Z)) + Phosphatidylethanolamine(18:1(9Z)/18:2(9Z,12Z)) → 1-Acyl-sn-glycero-3-phosphoethanolamine (n-C18:1) + Triacylglycerol (14:0/20:5(5Z,8Z,11Z,14Z,17Z)/18:2(9Z,12Z))  (cytosol)
   Genes: PHATRDRAFT_49702

396. Phospholipid: diacylglycerol acyltransferase (14:0/20:5(5Z,8Z,11Z,14Z,17Z)/18:2(9Z,12Z)) (PLDAGAT_MYRS_EPA_LNA_PE_15_c)
   1,2-Diacyl-sn-glycerol(14:0/20:5(5Z,8Z,11Z,14Z,17Z)) + Phosphatidylethanolamine(20:5(5Z,8Z,11Z,14Z,17Z)/18:2(9Z,12Z)) → 1-20:5(5Z,8Z,11Z,14Z,17Z)-2-lysophosphatidylethanolamine + Triacylglycerol (14:0/20:5(5Z,8Z,11Z,14Z,17Z)/18:2(9Z,12Z))  (cytosol)
   Genes: PHATRDRAFT_49702

397. Phospholipid: diacylglycerol acyltransferase (14:0/20:5(5Z,8Z,11Z,14Z,17Z)/18:2(9Z,12Z)) (PLDAGAT_MYRS_EPA_LNA_PE_16_c)
   1,2-Diacyl-sn-glycerol(14:0/20:5(5Z,8Z,11Z,14Z,17Z)) + Phosphatidylethanolamine(22:6(4Z,7Z,10Z,13Z,16Z,19Z)/18:2(9Z,12Z)) → 1-22:6(4Z,7Z,10Z,13Z,16Z,19Z)-2-lysophosphatidylethanolamine + Triacylglycerol (14:0/20:5(5Z,8Z,11Z,14Z,17Z)/18:2(9Z,12Z))  (cytosol)
   Genes: PHATRDRAFT_49702

398. Phospholipid: diacylglycerol acyltransferase (18:1(9Z)/20:5(5Z,8Z,11Z,14Z,17Z)/22:6(4Z,7Z,10Z,13Z,16Z,19Z)) (PLDAGAT_OLE_EPA_DHA_PC_1_c)
   1,2-Diacyl-sn-glycerol(18:1(9Z)/20:5(5Z,8Z,11Z,14Z,17Z)) + Phosphatidylcholine(14:0/22:6(4Z,7Z,10Z,13Z,16Z,19Z)) → 1-14:0-2-lysophosphatidylcholine + Triacylglycerol (18:1(9Z)/20:5(5Z,8Z,11Z,14Z,17Z)/22:6(4Z,7Z,10Z,13Z,16Z,19Z))  (cytosol)
   Genes: PHATRDRAFT_49702

399. Phospholipid: diacylglycerol acyltransferase (18:1(9Z)/20:5(5Z,8Z,11Z,14Z,17Z)/22:6(4Z,7Z,10Z,13Z,16Z,19Z)) (PLDAGAT_OLE_EPA_DHA_PC_2_c)
   1,2-Diacyl-sn-glycerol(18:1(9Z)/20:5(5Z,8Z,11Z,14Z,17Z)) + Phosphatidylcholine(16:0/22:6(4Z,7Z,10Z,13Z,16Z,19Z)) → 1-16:0-2-lysophosphatidylcholine + Triacylglycerol (18:1(9Z)/20:5(5Z,8Z,11Z,14Z,17Z)/22:6(4Z,7Z,10Z,13Z,16Z,19Z))  (cytosol)
   Genes: PHATRDRAFT_49702

400. Phospholipid: diacylglycerol acyltransferase (18:1(9Z)/20:5(5Z,8Z,11Z,14Z,17Z)/22:6(4Z,7Z,10Z,13Z,16Z,19Z)) (PLDAGAT_OLE_EPA_DHA_PC_3_c)
   1,2-Diacyl-sn-glycerol(18:1(9Z)/20:5(5Z,8Z,11Z,14Z,17Z)) + Phosphatidylcholine(16:1(9Z)/22:6(4Z,7Z,10Z,13Z,16Z,19Z)) → 1-16:1(9Z)-2-lysophosphatidylcholine + Triacylglycerol (18:1(9Z)/20:5(5Z,8Z,11Z,14Z,17Z)/22:6(4Z,7Z,10Z,13Z,16Z,19Z))  (cytosol)
   Genes: PHATRDRAFT_49702

401. Phospholipid: diacylglycerol acyltransferase (18:1(9Z)/20:5(5Z,8Z,11Z,14Z,17Z)/22:6(4Z,7Z,10Z,13Z,16Z,19Z)) (PLDAGAT_OLE_EPA_DHA_PC_4_c)
   1,2-Diacyl-sn-glycerol(18:1(9Z)/20:5(5Z,8Z,11Z,14Z,17Z)) + Phosphatidylcholine(18:0/22:6(4Z,7Z,10Z,13Z,16Z,19Z)) → 1-18:0-2-lysophosphatidylcholine + Triacylglycerol (18:1(9Z)/20:5(5Z,8Z,11Z,14Z,17Z)/22:6(4Z,7Z,10Z,13Z,16Z,19Z))  (cytosol)
   Genes: PHATRDRAFT_49702

402. Phospholipid: diacylglycerol acyltransferase (18:1(9Z)/20:5(5Z,8Z,11Z,14Z,17Z)/22:6(4Z,7Z,10Z,13Z,16Z,19Z)) (PLDAGAT_OLE_EPA_DHA_PC_5_c)
   1,2-Diacyl-sn-glycerol(18:1(9Z)/20:5(5Z,8Z,11Z,14Z,17Z)) + Phosphatidylcholine(18:1(9Z)/22:6(4Z,7Z,10Z,13Z,16Z,19Z)) → 1-18:1(9Z)-2-lysophosphatidylcholine + Triacylglycerol (18:1(9Z)/20:5(5Z,8Z,11Z,14Z,17Z)/22:6(4Z,7Z,10Z,13Z,16Z,19Z))  (cytosol)
   Genes: PHATRDRAFT_49702

403. Phospholipid: diacylglycerol acyltransferase (18:1(9Z)/20:5(5Z,8Z,11Z,14Z,17Z)/22:6(4Z,7Z,10Z,13Z,16Z,19Z)) (PLDAGAT_OLE_EPA_DHA_PC_6_c)
   1,2-Diacyl-sn-glycerol(18:1(9Z)/20:5(5Z,8Z,11Z,14Z,17Z)) + Phosphatidylcholine(20:5(5Z,8Z,11Z,14Z,17Z)/22:6(4Z,7Z,10Z,13Z,16Z,19Z)) → 1-20:5(5Z,8Z,11Z,14Z,17Z)-2-lysophosphatidylcholine + Triacylglycerol (18:1(9Z)/20:5(5Z,8Z,11Z,14Z,17Z)/22:6(4Z,7Z,10Z,13Z,16Z,19Z))  (cytosol)
   Genes: PHATRDRAFT_49702

404. Phospholipid: diacylglycerol acyltransferase (18:1(9Z)/20:5(5Z,8Z,11Z,14Z,17Z)/22:6(4Z,7Z,10Z,13Z,16Z,19Z)) (PLDAGAT_OLE_EPA_DHA_PC_7_c)
   1,2-Diacyl-sn-glycerol(18:1(9Z)/20:5(5Z,8Z,11Z,14Z,17Z)) + Phosphatidylcholine(22:6(4Z,7Z,10Z,13Z,16Z,19Z)/22:6(4Z,7Z,10Z,13Z,16Z,19Z)) → 1-22:6(4Z,7Z,10Z,13Z,16Z,19Z)-2-lysophosphatidylcholine + Triacylglycerol (18:1(9Z)/20:5(5Z,8Z,11Z,14Z,17Z)/22:6(4Z,7Z,10Z,13Z,16Z,19Z))  (cytosol)
   Genes: PHATRDRAFT_49702

405. Phospholipid: diacylglycerol acyltransferase (18:1(9Z)/20:5(5Z,8Z,11Z,14Z,17Z)/22:6(4Z,7Z,10Z,13Z,16Z,19Z)) (PLDAGAT_OLE_EPA_DHA_PC_8_c)
   1,2-Diacyl-sn-glycerol(18:1(9Z)/20:5(5Z,8Z,11Z,14Z,17Z)) + Phosphatidylcholine(18:2(9Z,12Z)/22:6(4Z,7Z,10Z,13Z,16Z,19Z)) → 1-18:2(9Z,12Z)-2-lysophosphatidylcholine + Triacylglycerol (18:1(9Z)/20:5(5Z,8Z,11Z,14Z,17Z)/22:6(4Z,7Z,10Z,13Z,16Z,19Z))  (cytosol)
   Genes: PHATRDRAFT_49702

406. Phospholipid: diacylglycerol acyltransferase (18:1(9Z)/20:5(5Z,8Z,11Z,14Z,17Z)/22:6(4Z,7Z,10Z,13Z,16Z,19Z)) (PLDAGAT_OLE_EPA_DHA_PE_9_c)
   1,2-Diacyl-sn-glycerol(18:1(9Z)/20:5(5Z,8Z,11Z,14Z,17Z)) + Phosphatidylethanolamine(14:0/22:6(4Z,7Z,10Z,13Z,16Z,19Z)) → 1-Acyl-sn-glycero-3-phosphoethanolamine (n-C14:0) + Triacylglycerol (18:1(9Z)/20:5(5Z,8Z,11Z,14Z,17Z)/22:6(4Z,7Z,10Z,13Z,16Z,19Z))  (cytosol)
   Genes: PHATRDRAFT_49702

407. Phospholipid: diacylglycerol acyltransferase (18:1(9Z)/20:5(5Z,8Z,11Z,14Z,17Z)/22:6(4Z,7Z,10Z,13Z,16Z,19Z)) (PLDAGAT_OLE_EPA_DHA_PE_10_c)
   1,2-Diacyl-sn-glycerol(18:1(9Z)/20:5(5Z,8Z,11Z,14Z,17Z)) + Phosphatidylethanolamine(16:0/22:6(4Z,7Z,10Z,13Z,16Z,19Z)) → 1-Acyl-sn-glycero-3-phosphoethanolamine (n-C16:0) + Triacylglycerol (18:1(9Z)/20:5(5Z,8Z,11Z,14Z,17Z)/22:6(4Z,7Z,10Z,13Z,16Z,19Z))  (cytosol)
   Genes: PHATRDRAFT_49702

408. Phospholipid: diacylglycerol acyltransferase (18:1(9Z)/20:5(5Z,8Z,11Z,14Z,17Z)/22:6(4Z,7Z,10Z,13Z,16Z,19Z)) (PLDAGAT_OLE_EPA_DHA_PE_11_c)
   1,2-Diacyl-sn-glycerol(18:1(9Z)/20:5(5Z,8Z,11Z,14Z,17Z)) + Phosphatidylethanolamine(16:1(9Z)/22:6(4Z,7Z,10Z,13Z,16Z,19Z)) → 1-Acyl-sn-glycero-3-phosphoethanolamine (n-C16:1) + Triacylglycerol (18:1(9Z)/20:5(5Z,8Z,11Z,14Z,17Z)/22:6(4Z,7Z,10Z,13Z,16Z,19Z))  (cytosol)
   Genes: PHATRDRAFT_49702

409. Phospholipid: diacylglycerol acyltransferase (18:1(9Z)/20:5(5Z,8Z,11Z,14Z,17Z)/22:6(4Z,7Z,10Z,13Z,16Z,19Z)) (PLDAGAT_OLE_EPA_DHA_PE_12_c)
   1,2-Diacyl-sn-glycerol(18:1(9Z)/20:5(5Z,8Z,11Z,14Z,17Z)) + Phosphatidylethanolamine(18:0/22:6(4Z,7Z,10Z,13Z,16Z,19Z)) → 1-Acyl-sn-glycero-3-phosphoethanolamine (n-C18:0) + Triacylglycerol (18:1(9Z)/20:5(5Z,8Z,11Z,14Z,17Z)/22:6(4Z,7Z,10Z,13Z,16Z,19Z))  (cytosol)
   Genes: PHATRDRAFT_49702

410. Phospholipid: diacylglycerol acyltransferase (18:1(9Z)/20:5(5Z,8Z,11Z,14Z,17Z)/22:6(4Z,7Z,10Z,13Z,16Z,19Z)) (PLDAGAT_OLE_EPA_DHA_PE_13_c)
   1,2-Diacyl-sn-glycerol(18:1(9Z)/20:5(5Z,8Z,11Z,14Z,17Z)) + Phosphatidylethanolamine(18:1(9Z)/22:6(4Z,7Z,10Z,13Z,16Z,19Z)) → 1-Acyl-sn-glycero-3-phosphoethanolamine (n-C18:1) + Triacylglycerol (18:1(9Z)/20:5(5Z,8Z,11Z,14Z,17Z)/22:6(4Z,7Z,10Z,13Z,16Z,19Z))  (cytosol)
   Genes: PHATRDRAFT_49702

411. Phospholipid: diacylglycerol acyltransferase (18:1(9Z)/20:5(5Z,8Z,11Z,14Z,17Z)/22:6(4Z,7Z,10Z,13Z,16Z,19Z)) (PLDAGAT_OLE_EPA_DHA_PE_14_c)
   1,2-Diacyl-sn-glycerol(18:1(9Z)/20:5(5Z,8Z,11Z,14Z,17Z)) + Phosphatidylethanolamine(20:5(5Z,8Z,11Z,14Z,17Z)/22:6(4Z,7Z,10Z,13Z,16Z,19Z)) → 1-20:5(5Z,8Z,11Z,14Z,17Z)-2-lysophosphatidylethanolamine + Triacylglycerol (18:1(9Z)/20:5(5Z,8Z,11Z,14Z,17Z)/22:6(4Z,7Z,10Z,13Z,16Z,19Z))  (cytosol)
   Genes: PHATRDRAFT_49702

412. Phospholipid: diacylglycerol acyltransferase (18:1(9Z)/20:5(5Z,8Z,11Z,14Z,17Z)/22:6(4Z,7Z,10Z,13Z,16Z,19Z)) (PLDAGAT_OLE_EPA_DHA_PE_15_c)
   1,2-Diacyl-sn-glycerol(18:1(9Z)/20:5(5Z,8Z,11Z,14Z,17Z)) + Phosphatidylethanolamine(22:6(4Z,7Z,10Z,13Z,16Z,19Z)/22:6(4Z,7Z,10Z,13Z,16Z,19Z)) → 1-22:6(4Z,7Z,10Z,13Z,16Z,19Z)-2-lysophosphatidylethanolamine + Triacylglycerol (18:1(9Z)/20:5(5Z,8Z,11Z,14Z,17Z)/22:6(4Z,7Z,10Z,13Z,16Z,19Z))  (cytosol)
   Genes: PHATRDRAFT_49702

413. Phospholipid: diacylglycerol acyltransferase (18:1(9Z)/20:5(5Z,8Z,11Z,14Z,17Z)/22:6(4Z,7Z,10Z,13Z,16Z,19Z)) (PLDAGAT_OLE_EPA_DHA_PE_16_c)
   1,2-Diacyl-sn-glycerol(18:1(9Z)/20:5(5Z,8Z,11Z,14Z,17Z)) + Phosphatidylethanolamine(18:2(9Z,12Z)/22:6(4Z,7Z,10Z,13Z,16Z,19Z)) → 1-18:2(9Z,12Z)-2-lysophosphatidylethanolamine + Triacylglycerol (18:1(9Z)/20:5(5Z,8Z,11Z,14Z,17Z)/22:6(4Z,7Z,10Z,13Z,16Z,19Z))  (cytosol)
   Genes: PHATRDRAFT_49702

414. Phospholipid: diacylglycerol acyltransferase (16:1(9Z)/16:0/18:2(9Z,12Z)) (PLDAGAT_HDE_PALM_LNA_PC_1_c)
   1,2-Diacyl-sn-glycerol(16:1(9Z)/16:0) + Phosphatidylcholine(14:0/18:2(9Z,12Z)) → 1-14:0-2-lysophosphatidylcholine + Triacylglycerol (16:1(9Z)/16:0/18:2(9Z,12Z))  (cytosol)
   Genes: PHATRDRAFT_49702

415. Phospholipid: diacylglycerol acyltransferase (16:1(9Z)/16:0/18:2(9Z,12Z)) (PLDAGAT_HDE_PALM_LNA_PC_2_c)
   1,2-Diacyl-sn-glycerol(16:1(9Z)/16:0) + Phosphatidylcholine(16:0/18:2(9Z,12Z)) → 1-16:0-2-lysophosphatidylcholine + Triacylglycerol (16:1(9Z)/16:0/18:2(9Z,12Z))  (cytosol)
   Genes: PHATRDRAFT_49702

416. Phospholipid: diacylglycerol acyltransferase (16:1(9Z)/16:0/18:2(9Z,12Z)) (PLDAGAT_HDE_PALM_LNA_PC_3_c)
   1,2-Diacyl-sn-glycerol(16:1(9Z)/16:0) + Phosphatidylcholine(16:1(9Z)/18:2(9Z,12Z)) → 1-16:1(9Z)-2-lysophosphatidylcholine + Triacylglycerol (16:1(9Z)/16:0/18:2(9Z,12Z))  (cytosol)
   Genes: PHATRDRAFT_49702

417. Phospholipid: diacylglycerol acyltransferase (16:1(9Z)/16:0/18:2(9Z,12Z)) (PLDAGAT_HDE_PALM_LNA_PC_4_c)
   1,2-Diacyl-sn-glycerol(16:1(9Z)/16:0) + Phosphatidylcholine(18:0/18:2(9Z,12Z)) → 1-18:0-2-lysophosphatidylcholine + Triacylglycerol (16:1(9Z)/16:0/18:2(9Z,12Z))  (cytosol)
   Genes: PHATRDRAFT_49702

418. Phospholipid: diacylglycerol acyltransferase (16:1(9Z)/16:0/18:2(9Z,12Z)) (PLDAGAT_HDE_PALM_LNA_PC_5_c)
   1,2-Diacyl-sn-glycerol(16:1(9Z)/16:0) + Phosphatidylcholine(18:2(9Z,12Z)/18:2(9Z,12Z)) → 1-18:2(9Z,12Z)-2-lysophosphatidylcholine + Triacylglycerol (16:1(9Z)/16:0/18:2(9Z,12Z))  (cytosol)
   Genes: PHATRDRAFT_49702

419. Phospholipid: diacylglycerol acyltransferase (16:1(9Z)/16:0/18:2(9Z,12Z)) (PLDAGAT_HDE_PALM_LNA_PC_6_c)
   1,2-Diacyl-sn-glycerol(16:1(9Z)/16:0) + Phosphatidylcholine(18:1(9Z)/18:2(9Z,12Z)) → 1-18:1(9Z)-2-lysophosphatidylcholine + Triacylglycerol (16:1(9Z)/16:0/18:2(9Z,12Z))  (cytosol)
   Genes: PHATRDRAFT_49702

420. Phospholipid: diacylglycerol acyltransferase (16:1(9Z)/16:0/18:2(9Z,12Z)) (PLDAGAT_HDE_PALM_LNA_PC_7_c)
   1,2-Diacyl-sn-glycerol(16:1(9Z)/16:0) + Phosphatidylcholine(20:5(5Z,8Z,11Z,14Z,17Z)/18:2(9Z,12Z)) → 1-20:5(5Z,8Z,11Z,14Z,17Z)-2-lysophosphatidylcholine + Triacylglycerol (16:1(9Z)/16:0/18:2(9Z,12Z))  (cytosol)
   Genes: PHATRDRAFT_49702

421. Phospholipid: diacylglycerol acyltransferase (16:1(9Z)/16:0/18:2(9Z,12Z)) (PLDAGAT_HDE_PALM_LNA_PC_8_c)
   1,2-Diacyl-sn-glycerol(16:1(9Z)/16:0) + Phosphatidylcholine(22:6(4Z,7Z,10Z,13Z,16Z,19Z)/18:2(9Z,12Z)) → 1-22:6(4Z,7Z,10Z,13Z,16Z,19Z)-2-lysophosphatidylcholine + Triacylglycerol (16:1(9Z)/16:0/18:2(9Z,12Z))  (cytosol)
   Genes: PHATRDRAFT_49702

422. Phospholipid: diacylglycerol acyltransferase (16:1(9Z)/16:0/18:2(9Z,12Z)) (PLDAGAT_HDE_PALM_LNA_PE_9_c)
   1,2-Diacyl-sn-glycerol(16:1(9Z)/16:0) + Phosphatidylethanolamine(14:0/18:2(9Z,12Z)) → 1-Acyl-sn-glycero-3-phosphoethanolamine (n-C14:0) + Triacylglycerol (16:1(9Z)/16:0/18:2(9Z,12Z))  (cytosol)
   Genes: PHATRDRAFT_49702

423. Phospholipid: diacylglycerol acyltransferase (16:1(9Z)/16:0/18:2(9Z,12Z)) (PLDAGAT_HDE_PALM_LNA_PE_10_c)
   1,2-Diacyl-sn-glycerol(16:1(9Z)/16:0) + Phosphatidylethanolamine(16:0/18:2(9Z,12Z)) → 1-Acyl-sn-glycero-3-phosphoethanolamine (n-C16:0) + Triacylglycerol (16:1(9Z)/16:0/18:2(9Z,12Z))  (cytosol)
   Genes: PHATRDRAFT_49702

424. Phospholipid: diacylglycerol acyltransferase (16:1(9Z)/16:0/18:2(9Z,12Z)) (PLDAGAT_HDE_PALM_LNA_PE_11_c)
   1,2-Diacyl-sn-glycerol(16:1(9Z)/16:0) + Phosphatidylethanolamine(16:1(9Z)/18:2(9Z,12Z)) → 1-Acyl-sn-glycero-3-phosphoethanolamine (n-C16:1) + Triacylglycerol (16:1(9Z)/16:0/18:2(9Z,12Z))  (cytosol)
   Genes: PHATRDRAFT_49702

425. Phospholipid: diacylglycerol acyltransferase (16:1(9Z)/16:0/18:2(9Z,12Z)) (PLDAGAT_HDE_PALM_LNA_PE_12_c)
   1,2-Diacyl-sn-glycerol(16:1(9Z)/16:0) + Phosphatidylethanolamine(18:0/18:2(9Z,12Z)) → 1-Acyl-sn-glycero-3-phosphoethanolamine (n-C18:0) + Triacylglycerol (16:1(9Z)/16:0/18:2(9Z,12Z))  (cytosol)
   Genes: PHATRDRAFT_49702

426. Phospholipid: diacylglycerol acyltransferase (16:1(9Z)/16:0/18:2(9Z,12Z)) (PLDAGAT_HDE_PALM_LNA_PE_13_c)
   1,2-Diacyl-sn-glycerol(16:1(9Z)/16:0) + Phosphatidylethanolamine(18:2(9Z,12Z)/18:2(9Z,12Z)) → 1-18:2(9Z,12Z)-2-lysophosphatidylethanolamine + Triacylglycerol (16:1(9Z)/16:0/18:2(9Z,12Z))  (cytosol)
   Genes: PHATRDRAFT_49702

427. Phospholipid: diacylglycerol acyltransferase (16:1(9Z)/16:0/18:2(9Z,12Z)) (PLDAGAT_HDE_PALM_LNA_PE_14_c)
   1,2-Diacyl-sn-glycerol(16:1(9Z)/16:0) + Phosphatidylethanolamine(18:1(9Z)/18:2(9Z,12Z)) → 1-Acyl-sn-glycero-3-phosphoethanolamine (n-C18:1) + Triacylglycerol (16:1(9Z)/16:0/18:2(9Z,12Z))  (cytosol)
   Genes: PHATRDRAFT_49702

428. Phospholipid: diacylglycerol acyltransferase (16:1(9Z)/16:0/18:2(9Z,12Z)) (PLDAGAT_HDE_PALM_LNA_PE_15_c)
   1,2-Diacyl-sn-glycerol(16:1(9Z)/16:0) + Phosphatidylethanolamine(20:5(5Z,8Z,11Z,14Z,17Z)/18:2(9Z,12Z)) → 1-20:5(5Z,8Z,11Z,14Z,17Z)-2-lysophosphatidylethanolamine + Triacylglycerol (16:1(9Z)/16:0/18:2(9Z,12Z))  (cytosol)
   Genes: PHATRDRAFT_49702

429. Phospholipid: diacylglycerol acyltransferase (16:1(9Z)/16:0/18:2(9Z,12Z)) (PLDAGAT_HDE_PALM_LNA_PE_16_c)
   1,2-Diacyl-sn-glycerol(16:1(9Z)/16:0) + Phosphatidylethanolamine(22:6(4Z,7Z,10Z,13Z,16Z,19Z)/18:2(9Z,12Z)) → 1-22:6(4Z,7Z,10Z,13Z,16Z,19Z)-2-lysophosphatidylethanolamine + Triacylglycerol (16:1(9Z)/16:0/18:2(9Z,12Z))  (cytosol)
   Genes: PHATRDRAFT_49702

430. Phospholipid: diacylglycerol acyltransferase (14:0/20:5(5Z,8Z,11Z,14Z,17Z)/20:4(5Z,8Z,11Z,14Z)) (PLDAGAT_MYRS_EPA_ARA_PC_1_c)
   1,2-Diacyl-sn-glycerol(14:0/20:5(5Z,8Z,11Z,14Z,17Z)) + Phosphatidylcholine(14:0/20:4(5Z,8Z,11Z,14Z)) → 1-14:0-2-lysophosphatidylcholine + Triacylglycerol (14:0/20:5(5Z,8Z,11Z,14Z,17Z)/20:4(5Z,8Z,11Z,14Z))  (cytosol)
   Genes: PHATRDRAFT_49702

431. Phospholipid: diacylglycerol acyltransferase (14:0/20:5(5Z,8Z,11Z,14Z,17Z)/20:4(5Z,8Z,11Z,14Z)) (PLDAGAT_MYRS_EPA_ARA_PC_2_c)
   1,2-Diacyl-sn-glycerol(14:0/20:5(5Z,8Z,11Z,14Z,17Z)) + Phosphatidylcholine(16:0/20:4(5Z,8Z,11Z,14Z)) → 1-16:0-2-lysophosphatidylcholine + Triacylglycerol (14:0/20:5(5Z,8Z,11Z,14Z,17Z)/20:4(5Z,8Z,11Z,14Z))  (cytosol)
   Genes: PHATRDRAFT_49702

432. Phospholipid: diacylglycerol acyltransferase (14:0/20:5(5Z,8Z,11Z,14Z,17Z)/20:4(5Z,8Z,11Z,14Z)) (PLDAGAT_MYRS_EPA_ARA_PC_3_c)
   1,2-Diacyl-sn-glycerol(14:0/20:5(5Z,8Z,11Z,14Z,17Z)) + Phosphatidylcholine(16:1(9Z)/20:4(5Z,8Z,11Z,14Z)) → 1-16:1(9Z)-2-lysophosphatidylcholine + Triacylglycerol (14:0/20:5(5Z,8Z,11Z,14Z,17Z)/20:4(5Z,8Z,11Z,14Z))  (cytosol)
   Genes: PHATRDRAFT_49702

433. Phospholipid: diacylglycerol acyltransferase (14:0/20:5(5Z,8Z,11Z,14Z,17Z)/20:4(5Z,8Z,11Z,14Z)) (PLDAGAT_MYRS_EPA_ARA_PC_4_c)
   1,2-Diacyl-sn-glycerol(14:0/20:5(5Z,8Z,11Z,14Z,17Z)) + Phosphatidylcholine(18:0/20:4(5Z,8Z,11Z,14Z)) → 1-18:0-2-lysophosphatidylcholine + Triacylglycerol (14:0/20:5(5Z,8Z,11Z,14Z,17Z)/20:4(5Z,8Z,11Z,14Z))  (cytosol)
   Genes: PHATRDRAFT_49702

434. Phospholipid: diacylglycerol acyltransferase (14:0/20:5(5Z,8Z,11Z,14Z,17Z)/20:4(5Z,8Z,11Z,14Z)) (PLDAGAT_MYRS_EPA_ARA_PC_5_c)
   1,2-Diacyl-sn-glycerol(14:0/20:5(5Z,8Z,11Z,14Z,17Z)) + Phosphatidylcholine(18:2(9Z,12Z)/20:4(5Z,8Z,11Z,14Z)) → 1-18:2(9Z,12Z)-2-lysophosphatidylcholine + Triacylglycerol (14:0/20:5(5Z,8Z,11Z,14Z,17Z)/20:4(5Z,8Z,11Z,14Z))  (cytosol)
   Genes: PHATRDRAFT_49702

435. Phospholipid: diacylglycerol acyltransferase (14:0/20:5(5Z,8Z,11Z,14Z,17Z)/20:4(5Z,8Z,11Z,14Z)) (PLDAGAT_MYRS_EPA_ARA_PC_6_c)
   1,2-Diacyl-sn-glycerol(14:0/20:5(5Z,8Z,11Z,14Z,17Z)) + Phosphatidylcholine(18:1(9Z)/20:4(5Z,8Z,11Z,14Z)) → 1-18:1(9Z)-2-lysophosphatidylcholine + Triacylglycerol (14:0/20:5(5Z,8Z,11Z,14Z,17Z)/20:4(5Z,8Z,11Z,14Z))  (cytosol)
   Genes: PHATRDRAFT_49702

436. Phospholipid: diacylglycerol acyltransferase (14:0/20:5(5Z,8Z,11Z,14Z,17Z)/20:4(5Z,8Z,11Z,14Z)) (PLDAGAT_MYRS_EPA_ARA_PC_7_c)
   1,2-Diacyl-sn-glycerol(14:0/20:5(5Z,8Z,11Z,14Z,17Z)) + Phosphatidylcholine(20:5(5Z,8Z,11Z,14Z,17Z)/20:4(5Z,8Z,11Z,14Z)) → 1-20:5(5Z,8Z,11Z,14Z,17Z)-2-lysophosphatidylcholine + Triacylglycerol (14:0/20:5(5Z,8Z,11Z,14Z,17Z)/20:4(5Z,8Z,11Z,14Z))  (cytosol)
   Genes: PHATRDRAFT_49702

437. Phospholipid: diacylglycerol acyltransferase (14:0/20:5(5Z,8Z,11Z,14Z,17Z)/20:4(5Z,8Z,11Z,14Z)) (PLDAGAT_MYRS_EPA_ARA_PC_8_c)
   1,2-Diacyl-sn-glycerol(14:0/20:5(5Z,8Z,11Z,14Z,17Z)) + Phosphatidylcholine(22:6(4Z,7Z,10Z,13Z,16Z,19Z)/20:4(5Z,8Z,11Z,14Z)) → 1-22:6(4Z,7Z,10Z,13Z,16Z,19Z)-2-lysophosphatidylcholine + Triacylglycerol (14:0/20:5(5Z,8Z,11Z,14Z,17Z)/20:4(5Z,8Z,11Z,14Z))  (cytosol)
   Genes: PHATRDRAFT_49702

438. Phospholipid: diacylglycerol acyltransferase (14:0/20:5(5Z,8Z,11Z,14Z,17Z)/20:4(5Z,8Z,11Z,14Z)) (PLDAGAT_MYRS_EPA_ARA_PE_9_c)
   1,2-Diacyl-sn-glycerol(14:0/20:5(5Z,8Z,11Z,14Z,17Z)) + Phosphatidylethanolamine(14:0/20:4(5Z,8Z,11Z,14Z)) → 1-Acyl-sn-glycero-3-phosphoethanolamine (n-C14:0) + Triacylglycerol (14:0/20:5(5Z,8Z,11Z,14Z,17Z)/20:4(5Z,8Z,11Z,14Z))  (cytosol)
   Genes: PHATRDRAFT_49702

439. Phospholipid: diacylglycerol acyltransferase (14:0/20:5(5Z,8Z,11Z,14Z,17Z)/20:4(5Z,8Z,11Z,14Z)) (PLDAGAT_MYRS_EPA_ARA_PE_10_c)
   1,2-Diacyl-sn-glycerol(14:0/20:5(5Z,8Z,11Z,14Z,17Z)) + Phosphatidylethanolamine(16:0/20:4(5Z,8Z,11Z,14Z)) → 1-Acyl-sn-glycero-3-phosphoethanolamine (n-C16:0) + Triacylglycerol (14:0/20:5(5Z,8Z,11Z,14Z,17Z)/20:4(5Z,8Z,11Z,14Z))  (cytosol)
   Genes: PHATRDRAFT_49702

440. Phospholipid: diacylglycerol acyltransferase (14:0/20:5(5Z,8Z,11Z,14Z,17Z)/20:4(5Z,8Z,11Z,14Z)) (PLDAGAT_MYRS_EPA_ARA_PE_11_c)
   1,2-Diacyl-sn-glycerol(14:0/20:5(5Z,8Z,11Z,14Z,17Z)) + Phosphatidylethanolamine(16:1(9Z)/20:4(5Z,8Z,11Z,14Z)) → 1-Acyl-sn-glycero-3-phosphoethanolamine (n-C16:1) + Triacylglycerol (14:0/20:5(5Z,8Z,11Z,14Z,17Z)/20:4(5Z,8Z,11Z,14Z))  (cytosol)
   Genes: PHATRDRAFT_49702

441. Phospholipid: diacylglycerol acyltransferase (14:0/20:5(5Z,8Z,11Z,14Z,17Z)/20:4(5Z,8Z,11Z,14Z)) (PLDAGAT_MYRS_EPA_ARA_PE_12_c)
   1,2-Diacyl-sn-glycerol(14:0/20:5(5Z,8Z,11Z,14Z,17Z)) + Phosphatidylethanolamine(18:0/20:4(5Z,8Z,11Z,14Z)) → 1-Acyl-sn-glycero-3-phosphoethanolamine (n-C18:0) + Triacylglycerol (14:0/20:5(5Z,8Z,11Z,14Z,17Z)/20:4(5Z,8Z,11Z,14Z))  (cytosol)
   Genes: PHATRDRAFT_49702

442. Phospholipid: diacylglycerol acyltransferase (14:0/20:5(5Z,8Z,11Z,14Z,17Z)/20:4(5Z,8Z,11Z,14Z)) (PLDAGAT_MYRS_EPA_ARA_PE_13_c)
   1,2-Diacyl-sn-glycerol(14:0/20:5(5Z,8Z,11Z,14Z,17Z)) + Phosphatidylethanolamine(18:2(9Z,12Z)/20:4(5Z,8Z,11Z,14Z)) → 1-18:2(9Z,12Z)-2-lysophosphatidylethanolamine + Triacylglycerol (14:0/20:5(5Z,8Z,11Z,14Z,17Z)/20:4(5Z,8Z,11Z,14Z))  (cytosol)
   Genes: PHATRDRAFT_49702

443. Phospholipid: diacylglycerol acyltransferase (14:0/20:5(5Z,8Z,11Z,14Z,17Z)/20:4(5Z,8Z,11Z,14Z)) (PLDAGAT_MYRS_EPA_ARA_PE_14_c)
   1,2-Diacyl-sn-glycerol(14:0/20:5(5Z,8Z,11Z,14Z,17Z)) + Phosphatidylethanolamine(18:1(9Z)/20:4(5Z,8Z,11Z,14Z)) → 1-Acyl-sn-glycero-3-phosphoethanolamine (n-C18:1) + Triacylglycerol (14:0/20:5(5Z,8Z,11Z,14Z,17Z)/20:4(5Z,8Z,11Z,14Z))  (cytosol)
   Genes: PHATRDRAFT_49702

444. Phospholipid: diacylglycerol acyltransferase (14:0/20:5(5Z,8Z,11Z,14Z,17Z)/20:4(5Z,8Z,11Z,14Z)) (PLDAGAT_MYRS_EPA_ARA_PE_15_c)
   1,2-Diacyl-sn-glycerol(14:0/20:5(5Z,8Z,11Z,14Z,17Z)) + Phosphatidylethanolamine(20:5(5Z,8Z,11Z,14Z,17Z)/20:4(5Z,8Z,11Z,14Z)) → 1-20:5(5Z,8Z,11Z,14Z,17Z)-2-lysophosphatidylethanolamine + Triacylglycerol (14:0/20:5(5Z,8Z,11Z,14Z,17Z)/20:4(5Z,8Z,11Z,14Z))  (cytosol)
   Genes: PHATRDRAFT_49702

445. Phospholipid: diacylglycerol acyltransferase (14:0/20:5(5Z,8Z,11Z,14Z,17Z)/20:4(5Z,8Z,11Z,14Z)) (PLDAGAT_MYRS_EPA_ARA_PE_16_c)
   1,2-Diacyl-sn-glycerol(14:0/20:5(5Z,8Z,11Z,14Z,17Z)) + Phosphatidylethanolamine(22:6(4Z,7Z,10Z,13Z,16Z,19Z)/20:4(5Z,8Z,11Z,14Z)) → 1-22:6(4Z,7Z,10Z,13Z,16Z,19Z)-2-lysophosphatidylethanolamine + Triacylglycerol (14:0/20:5(5Z,8Z,11Z,14Z,17Z)/20:4(5Z,8Z,11Z,14Z))  (cytosol)
   Genes: PHATRDRAFT_49702

446. Phospholipid: diacylglycerol acyltransferase (14:0/20:5(5Z,8Z,11Z,14Z,17Z)/14:0) (PLDAGAT_MYRS_EPA_MYRS_PC_1_c)
   1,2-Diacyl-sn-glycerol(14:0/20:5(5Z,8Z,11Z,14Z,17Z)) + Phosphatidylcholine(14:0/14:0) → 1-14:0-2-lysophosphatidylcholine + Triacylglycerol (14:0/20:5(5Z,8Z,11Z,14Z,17Z)/14:0)  (cytosol)
   Genes: PHATRDRAFT_49702

447. Phospholipid: diacylglycerol acyltransferase (14:0/20:5(5Z,8Z,11Z,14Z,17Z)/14:0) (PLDAGAT_MYRS_EPA_MYRS_PC_2_c)
   1,2-Diacyl-sn-glycerol(14:0/20:5(5Z,8Z,11Z,14Z,17Z)) + Phosphatidylcholine(16:0/14:0) → 1-16:0-2-lysophosphatidylcholine + Triacylglycerol (14:0/20:5(5Z,8Z,11Z,14Z,17Z)/14:0)  (cytosol)
   Genes: PHATRDRAFT_49702

448. Phospholipid: diacylglycerol acyltransferase (14:0/20:5(5Z,8Z,11Z,14Z,17Z)/14:0) (PLDAGAT_MYRS_EPA_MYRS_PC_3_c)
   1,2-Diacyl-sn-glycerol(14:0/20:5(5Z,8Z,11Z,14Z,17Z)) + Phosphatidylcholine(16:1(9Z)/14:0) → 1-16:1(9Z)-2-lysophosphatidylcholine + Triacylglycerol (14:0/20:5(5Z,8Z,11Z,14Z,17Z)/14:0)  (cytosol)
   Genes: PHATRDRAFT_49702

449. Phospholipid: diacylglycerol acyltransferase (14:0/20:5(5Z,8Z,11Z,14Z,17Z)/14:0) (PLDAGAT_MYRS_EPA_MYRS_PC_4_c)
   1,2-Diacyl-sn-glycerol(14:0/20:5(5Z,8Z,11Z,14Z,17Z)) + Phosphatidylcholine(18:0/14:0) → 1-18:0-2-lysophosphatidylcholine + Triacylglycerol (14:0/20:5(5Z,8Z,11Z,14Z,17Z)/14:0)  (cytosol)
   Genes: PHATRDRAFT_49702

450. Phospholipid: diacylglycerol acyltransferase (14:0/20:5(5Z,8Z,11Z,14Z,17Z)/14:0) (PLDAGAT_MYRS_EPA_MYRS_PC_5_c)
   1,2-Diacyl-sn-glycerol(14:0/20:5(5Z,8Z,11Z,14Z,17Z)) + Phosphatidylcholine(18:1(9Z)/14:0) → 1-18:1(9Z)-2-lysophosphatidylcholine + Triacylglycerol (14:0/20:5(5Z,8Z,11Z,14Z,17Z)/14:0)  (cytosol)
   Genes: PHATRDRAFT_49702

451. Phospholipid: diacylglycerol acyltransferase (14:0/20:5(5Z,8Z,11Z,14Z,17Z)/14:0) (PLDAGAT_MYRS_EPA_MYRS_PC_6_c)
   1,2-Diacyl-sn-glycerol(14:0/20:5(5Z,8Z,11Z,14Z,17Z)) + Phosphatidylcholine(20:5(5Z,8Z,11Z,14Z,17Z)/14:0) → 1-20:5(5Z,8Z,11Z,14Z,17Z)-2-lysophosphatidylcholine + Triacylglycerol (14:0/20:5(5Z,8Z,11Z,14Z,17Z)/14:0)  (cytosol)
   Genes: PHATRDRAFT_49702

452. Phospholipid: diacylglycerol acyltransferase (14:0/20:5(5Z,8Z,11Z,14Z,17Z)/14:0) (PLDAGAT_MYRS_EPA_MYRS_PC_7_c)
   1,2-Diacyl-sn-glycerol(14:0/20:5(5Z,8Z,11Z,14Z,17Z)) + Phosphatidylcholine(22:6(4Z,7Z,10Z,13Z,16Z,19Z)/14:0) → 1-22:6(4Z,7Z,10Z,13Z,16Z,19Z)-2-lysophosphatidylcholine + Triacylglycerol (14:0/20:5(5Z,8Z,11Z,14Z,17Z)/14:0)  (cytosol)
   Genes: PHATRDRAFT_49702

453. Phospholipid: diacylglycerol acyltransferase (14:0/20:5(5Z,8Z,11Z,14Z,17Z)/14:0) (PLDAGAT_MYRS_EPA_MYRS_PC_8_c)
   1,2-Diacyl-sn-glycerol(14:0/20:5(5Z,8Z,11Z,14Z,17Z)) + Phosphatidylcholine(18:2(9Z,12Z)/14:0) → 1-18:2(9Z,12Z)-2-lysophosphatidylcholine + Triacylglycerol (14:0/20:5(5Z,8Z,11Z,14Z,17Z)/14:0)  (cytosol)
   Genes: PHATRDRAFT_49702

454. Phospholipid: diacylglycerol acyltransferase (14:0/20:5(5Z,8Z,11Z,14Z,17Z)/14:0) (PLDAGAT_MYRS_EPA_MYRS_PE_9_c)
   1,2-Diacyl-sn-glycerol(14:0/20:5(5Z,8Z,11Z,14Z,17Z)) + Phosphatidylethanolamine (ditetradecanoyl, n-C14:0) → 1-Acyl-sn-glycero-3-phosphoethanolamine (n-C14:0) + Triacylglycerol (14:0/20:5(5Z,8Z,11Z,14Z,17Z)/14:0)  (cytosol)
   Genes: PHATRDRAFT_49702

455. Phospholipid: diacylglycerol acyltransferase (14:0/20:5(5Z,8Z,11Z,14Z,17Z)/14:0) (PLDAGAT_MYRS_EPA_MYRS_PE_10_c)
   1,2-Diacyl-sn-glycerol(14:0/20:5(5Z,8Z,11Z,14Z,17Z)) + Phosphatidylethanolamine(16:0/14:0) → 1-Acyl-sn-glycero-3-phosphoethanolamine (n-C16:0) + Triacylglycerol (14:0/20:5(5Z,8Z,11Z,14Z,17Z)/14:0)  (cytosol)
   Genes: PHATRDRAFT_49702

456. Phospholipid: diacylglycerol acyltransferase (14:0/20:5(5Z,8Z,11Z,14Z,17Z)/14:0) (PLDAGAT_MYRS_EPA_MYRS_PE_11_c)
   1,2-Diacyl-sn-glycerol(14:0/20:5(5Z,8Z,11Z,14Z,17Z)) + Phosphatidylethanolamine(16:1(9Z)/14:0) → 1-Acyl-sn-glycero-3-phosphoethanolamine (n-C16:1) + Triacylglycerol (14:0/20:5(5Z,8Z,11Z,14Z,17Z)/14:0)  (cytosol)
   Genes: PHATRDRAFT_49702

457. Phospholipid: diacylglycerol acyltransferase (14:0/20:5(5Z,8Z,11Z,14Z,17Z)/14:0) (PLDAGAT_MYRS_EPA_MYRS_PE_12_c)
   1,2-Diacyl-sn-glycerol(14:0/20:5(5Z,8Z,11Z,14Z,17Z)) + Phosphatidylethanolamine(18:0/14:0) → 1-Acyl-sn-glycero-3-phosphoethanolamine (n-C18:0) + Triacylglycerol (14:0/20:5(5Z,8Z,11Z,14Z,17Z)/14:0)  (cytosol)
   Genes: PHATRDRAFT_49702

458. Phospholipid: diacylglycerol acyltransferase (14:0/20:5(5Z,8Z,11Z,14Z,17Z)/14:0) (PLDAGAT_MYRS_EPA_MYRS_PE_13_c)
   1,2-Diacyl-sn-glycerol(14:0/20:5(5Z,8Z,11Z,14Z,17Z)) + Phosphatidylethanolamine(18:1(9Z)/14:0) → 1-Acyl-sn-glycero-3-phosphoethanolamine (n-C18:1) + Triacylglycerol (14:0/20:5(5Z,8Z,11Z,14Z,17Z)/14:0)  (cytosol)
   Genes: PHATRDRAFT_49702

459. Phospholipid: diacylglycerol acyltransferase (14:0/20:5(5Z,8Z,11Z,14Z,17Z)/14:0) (PLDAGAT_MYRS_EPA_MYRS_PE_14_c)
   1,2-Diacyl-sn-glycerol(14:0/20:5(5Z,8Z,11Z,14Z,17Z)) + Phosphatidylethanolamine(20:5(5Z,8Z,11Z,14Z,17Z)/14:0) → 1-20:5(5Z,8Z,11Z,14Z,17Z)-2-lysophosphatidylethanolamine + Triacylglycerol (14:0/20:5(5Z,8Z,11Z,14Z,17Z)/14:0)  (cytosol)
   Genes: PHATRDRAFT_49702

460. Phospholipid: diacylglycerol acyltransferase (14:0/20:5(5Z,8Z,11Z,14Z,17Z)/14:0) (PLDAGAT_MYRS_EPA_MYRS_PE_15_c)
   1,2-Diacyl-sn-glycerol(14:0/20:5(5Z,8Z,11Z,14Z,17Z)) + Phosphatidylethanolamine(22:6(4Z,7Z,10Z,13Z,16Z,19Z)/14:0) → 1-22:6(4Z,7Z,10Z,13Z,16Z,19Z)-2-lysophosphatidylethanolamine + Triacylglycerol (14:0/20:5(5Z,8Z,11Z,14Z,17Z)/14:0)  (cytosol)
   Genes: PHATRDRAFT_49702

461. Phospholipid: diacylglycerol acyltransferase (14:0/20:5(5Z,8Z,11Z,14Z,17Z)/14:0) (PLDAGAT_MYRS_EPA_MYRS_PE_16_c)
   1,2-Diacyl-sn-glycerol(14:0/20:5(5Z,8Z,11Z,14Z,17Z)) + Phosphatidylethanolamine(18:2(9Z,12Z)/14:0) → 1-18:2(9Z,12Z)-2-lysophosphatidylethanolamine + Triacylglycerol (14:0/20:5(5Z,8Z,11Z,14Z,17Z)/14:0)  (cytosol)
   Genes: PHATRDRAFT_49702

462. Phospholipid: diacylglycerol acyltransferase (18:1(9Z)/16:0/16:1(9Z)) (PLDAGAT_OLE_PALM_HDE_PC_1_c)
   1,2-Diacyl-sn-glycerol (1-(9Z)-octadecenoyl,2-hexadecanoyl, 18:1(9Z)/16:0) + Phosphatidylcholine(14:0/16:1(9Z)) → 1-14:0-2-lysophosphatidylcholine + Triacylglycerol (18:1(9Z)/16:0/16:1(9Z))  (cytosol)
   Genes: PHATRDRAFT_49702

463. Phospholipid: diacylglycerol acyltransferase (18:1(9Z)/16:0/16:1(9Z)) (PLDAGAT_OLE_PALM_HDE_PC_2_c)
   1,2-Diacyl-sn-glycerol (1-(9Z)-octadecenoyl,2-hexadecanoyl, 18:1(9Z)/16:0) + Phosphatidylcholine(16:0/16:1(9Z)) → 1-16:0-2-lysophosphatidylcholine + Triacylglycerol (18:1(9Z)/16:0/16:1(9Z))  (cytosol)
   Genes: PHATRDRAFT_49702

464. Phospholipid: diacylglycerol acyltransferase (18:1(9Z)/16:0/16:1(9Z)) (PLDAGAT_OLE_PALM_HDE_PC_3_c)
   1,2-Diacyl-sn-glycerol (1-(9Z)-octadecenoyl,2-hexadecanoyl, 18:1(9Z)/16:0) + Phosphatidylcholine(16:1(9Z)/16:1(9Z)) → 1-16:1(9Z)-2-lysophosphatidylcholine + Triacylglycerol (18:1(9Z)/16:0/16:1(9Z))  (cytosol)
   Genes: PHATRDRAFT_49702

465. Phospholipid: diacylglycerol acyltransferase (18:1(9Z)/16:0/16:1(9Z)) (PLDAGAT_OLE_PALM_HDE_PC_4_c)
   1,2-Diacyl-sn-glycerol (1-(9Z)-octadecenoyl,2-hexadecanoyl, 18:1(9Z)/16:0) + Phosphatidylcholine(18:0/16:1(9Z)) → 1-18:0-2-lysophosphatidylcholine + Triacylglycerol (18:1(9Z)/16:0/16:1(9Z))  (cytosol)
   Genes: PHATRDRAFT_49702

466. Phospholipid: diacylglycerol acyltransferase (18:1(9Z)/16:0/16:1(9Z)) (PLDAGAT_OLE_PALM_HDE_PC_5_c)
   1,2-Diacyl-sn-glycerol (1-(9Z)-octadecenoyl,2-hexadecanoyl, 18:1(9Z)/16:0) + Phosphatidylcholine(18:1(9Z)/16:1(9Z)) → 1-18:1(9Z)-2-lysophosphatidylcholine + Triacylglycerol (18:1(9Z)/16:0/16:1(9Z))  (cytosol)
   Genes: PHATRDRAFT_49702

467. Phospholipid: diacylglycerol acyltransferase (18:1(9Z)/16:0/16:1(9Z)) (PLDAGAT_OLE_PALM_HDE_PC_6_c)
   1,2-Diacyl-sn-glycerol (1-(9Z)-octadecenoyl,2-hexadecanoyl, 18:1(9Z)/16:0) + Phosphatidylcholine(20:5(5Z,8Z,11Z,14Z,17Z)/16:1(9Z)) → 1-20:5(5Z,8Z,11Z,14Z,17Z)-2-lysophosphatidylcholine + Triacylglycerol (18:1(9Z)/16:0/16:1(9Z))  (cytosol)
   Genes: PHATRDRAFT_49702

468. Phospholipid: diacylglycerol acyltransferase (18:1(9Z)/16:0/16:1(9Z)) (PLDAGAT_OLE_PALM_HDE_PC_7_c)
   1,2-Diacyl-sn-glycerol (1-(9Z)-octadecenoyl,2-hexadecanoyl, 18:1(9Z)/16:0) + Phosphatidylcholine(22:6(4Z,7Z,10Z,13Z,16Z,19Z)/16:1(9Z)) → 1-22:6(4Z,7Z,10Z,13Z,16Z,19Z)-2-lysophosphatidylcholine + Triacylglycerol (18:1(9Z)/16:0/16:1(9Z))  (cytosol)
   Genes: PHATRDRAFT_49702

469. Phospholipid: diacylglycerol acyltransferase (18:1(9Z)/16:0/16:1(9Z)) (PLDAGAT_OLE_PALM_HDE_PC_8_c)
   1,2-Diacyl-sn-glycerol (1-(9Z)-octadecenoyl,2-hexadecanoyl, 18:1(9Z)/16:0) + Phosphatidylcholine(18:2(9Z,12Z)/16:1(9Z)) → 1-18:2(9Z,12Z)-2-lysophosphatidylcholine + Triacylglycerol (18:1(9Z)/16:0/16:1(9Z))  (cytosol)
   Genes: PHATRDRAFT_49702

470. Phospholipid: diacylglycerol acyltransferase (18:1(9Z)/16:0/16:1(9Z)) (PLDAGAT_OLE_PALM_HDE_PE_9_c)
   1,2-Diacyl-sn-glycerol (1-(9Z)-octadecenoyl,2-hexadecanoyl, 18:1(9Z)/16:0) + Phosphatidylethanolamine(14:0/16:1(9Z)) → 1-Acyl-sn-glycero-3-phosphoethanolamine (n-C14:0) + Triacylglycerol (18:1(9Z)/16:0/16:1(9Z))  (cytosol)
   Genes: PHATRDRAFT_49702

471. Phospholipid: diacylglycerol acyltransferase (18:1(9Z)/16:0/16:1(9Z)) (PLDAGAT_OLE_PALM_HDE_PE_10_c)
   1,2-Diacyl-sn-glycerol (1-(9Z)-octadecenoyl,2-hexadecanoyl, 18:1(9Z)/16:0) + Phosphatidylethanolamine(16:0/16:1(9Z)) → 1-Acyl-sn-glycero-3-phosphoethanolamine (n-C16:0) + Triacylglycerol (18:1(9Z)/16:0/16:1(9Z))  (cytosol)
   Genes: PHATRDRAFT_49702

472. Phospholipid: diacylglycerol acyltransferase (18:1(9Z)/16:0/16:1(9Z)) (PLDAGAT_OLE_PALM_HDE_PE_11_c)
   1,2-Diacyl-sn-glycerol (1-(9Z)-octadecenoyl,2-hexadecanoyl, 18:1(9Z)/16:0) + Phosphatidylethanolamine (dihexadec-9enoyl, n-C16:1) → 1-Acyl-sn-glycero-3-phosphoethanolamine (n-C16:1) + Triacylglycerol (18:1(9Z)/16:0/16:1(9Z))  (cytosol)
   Genes: PHATRDRAFT_49702

473. Phospholipid: diacylglycerol acyltransferase (18:1(9Z)/16:0/16:1(9Z)) (PLDAGAT_OLE_PALM_HDE_PE_12_c)
   1,2-Diacyl-sn-glycerol (1-(9Z)-octadecenoyl,2-hexadecanoyl, 18:1(9Z)/16:0) + Phosphatidylethanolamine(18:0/16:1(9Z)) → 1-Acyl-sn-glycero-3-phosphoethanolamine (n-C18:0) + Triacylglycerol (18:1(9Z)/16:0/16:1(9Z))  (cytosol)
   Genes: PHATRDRAFT_49702